Phenylalanine metabolism in Chlorobium tepidum (strain ATCC 49652 / DSM 12025 / TLS)
Subsystem of Path2Models BMID000000141427, a genome-scale metabolic model of Chlorobium tepidum (strain ATCC 49652 / DSM 12025 / TLS). It holds 7 reactions and 12 genes.
The model assigns no subsystems; reactions are grouped by the KEGG pathway of their KEGG reaction, so a group may be only a fragment of its pathway. Arrows are two-way because the pipeline did not curate directions.

1. Phenylacetate:CoA ligase (MNXR4073_i), EC 6.2.1.-, 6.2.1.30
   diphosphate(3-) + AMP + phenylacetyl-CoA(4-) ⇌ CoA + ATP + phenylacetate  (intracellular)
   Genes: CT0112
   KEGG R02539

2. L-Phenylalanine:2-oxoglutarate aminotransferase (MNXR32168_i), EC 2.6.1.1, 2.6.1.24, 2.6.1.42, 2.6.1.5, 2.6.1.57, 2.6.1.58, 2.6.1.60, 2.6.1.7, 2.6.1.9
   2-oxoglutarate + L-phenylalanine ⇌ keto-phenylpyruvate + L-glutamate  (intracellular)
   Genes: CT0939 or CT1256 or CT0966 or MetaCyc_GHN0_1002_MONOMER or MetaCyc_GHN0_1420_MONOMER or MetaCyc_GHN0_1274_MONOMER
   KEGG R00694

3. L-phenylalanine:NAD+ oxidoreductase (deaminating) (MNXR7121_i), EC 1.4.1.20, 1.4.1.9
   H2O + NAD(+) + L-phenylalanine ⇌ H(+) + NADH(2-) + NH4(+) + keto-phenylpyruvate  (intracellular)
   Genes: CT0939 or CT0966 or CT1256
   KEGG R00688

4. acetaldehyde:NAD+ oxidoreductase (CoA-acetylating) (MNXR353_i), EC 1.2.1.10
   H(+) + NADH(2-) + acetyl-CoA(4-) ⇌ CoA + acetaldehyde + NAD(+)  (intracellular)
   Genes: MetaCyc_GHN0_1612_MONOMER or MetaCyc_GHN0_1926_MONOMER
   KEGG R00228

5. Phenylethylalcohol:NAD+ oxidoreductase (MNXR15084_i), EC 1.1.1.1, 1.1.1.90
   H(+) + NADH(2-) + phenylacetaldehyde ⇌ 2-phenylethanol + NAD(+)  (intracellular)
   Genes: MetaCyc_GHN0_987_MONOMER or MetaCyc_GHN0_1184_MONOMER or MetaCyc_GHN0_1307_MONOMER
   KEGG R02611

6. L-Phenylalanine:oxygen oxidoreductase (deaminating) (MNXR10200_i), EC 1.4.3.2
   H2O + dioxygen + L-phenylalanine ⇌ NH4(+) + keto-phenylpyruvate + hydrogen peroxide  (intracellular)
   Genes: CT0939 or CT0966 or CT1256
   KEGG R00689

7. L-phenylalanine:pyruvate aminotransferase (MNXR8072_i), EC 2.6.1.58
   pyruvate + L-phenylalanine ⇌ keto-phenylpyruvate + L-alanine zwitterion  (intracellular)
   Genes: CT0939 or CT0966 or CT1256
   KEGG R00692

Genes: CT0112, CT0939, CT1256, CT0966, MetaCyc_GHN0_1002_MONOMER, MetaCyc_GHN0_1420_MONOMER, MetaCyc_GHN0_1274_MONOMER, MetaCyc_GHN0_1612_MONOMER, MetaCyc_GHN0_1926_MONOMER, MetaCyc_GHN0_987_MONOMER, MetaCyc_GHN0_1184_MONOMER, MetaCyc_GHN0_1307_MONOMER